A KEGG organism pathway
Organism: Pseudomonas protegens Cab57 (Prokaryotes > Bacteria > other Gammaproteobacteria > Pseudomonas)
Derived from the reference map by orthology, which does not show that the pathway is active here.

## Reaction sequence 1
Step 1: L-Glutamate => N-Acetyl-L-glutamate. Acetyl-CoA + L-Glutamate <=> CoA + N-Acetyl-L-glutamate (R00259, EC 2.3.1.1). Catalysed by glutamate N-acetyltransferase / amino-acid N-acetyltransferase: argJ (PPC_4788); amino-acid N-acetyltransferase: PPC_5888.
Step 2: N-Acetyl-L-glutamate => N-Acetyl-L-glutamate 5-phosphate. ATP + N-Acetyl-L-glutamate <=> ADP + N-Acetyl-L-glutamate 5-phosphate (R02649, EC 2.7.2.8). Catalysed by acetylglutamate kinase: PPC_6008.
Step 3: N-Acetyl-L-glutamate 5-phosphate => N-Acetyl-L-glutamate 5-semialdehyde. N-Acetyl-L-glutamate 5-semialdehyde + Orthophosphate + NADP+ <=> N-Acetyl-L-glutamate 5-phosphate + NADPH + H+ (R03443, EC 1.2.1.38). Catalysed by N-acetyl-gamma-glutamyl-phosphate reductase: argC (PPC_5557).
Step 4: N-Acetyl-L-glutamate 5-semialdehyde => N-Acetylornithine. N-Acetylornithine + 2-Oxoglutarate <=> N-Acetyl-L-glutamate 5-semialdehyde + L-Glutamate (R02283, EC 2.6.1.11). Catalysed by acetylornithine/N-succinyldiaminopimelate aminotransferase: argD (PPC_2500), pqqI (PPC_5625).
Step 5: N-Acetylornithine => L-Ornithine. N-Acetylornithine + H2O <=> Acetate + L-Ornithine (R00669, EC 3.5.1.16). Catalysed by acetylornithine deacetylase: argE (PPC_3678), PPC_5889. Alternatively: N-Acetylornithine + L-Glutamate <=> L-Ornithine + N-Acetyl-L-glutamate (R02282, EC 2.3.1.35). Catalysed by glutamate N-acetyltransferase / amino-acid N-acetyltransferase: argJ.

## Reaction sequence 2
Step 1: Carbamoyl phosphate + L-Ornithine => L-Citrulline. Carbamoyl phosphate + L-Ornithine <=> Orthophosphate + L-Citrulline (R01398, EC 2.1.3.3). Catalysed by ornithine carbamoyltransferase: arcB-1 (PPC_4738), PPC_4872.
Step 2: L-Citrulline + L-Aspartate => N-(L-Arginino)succinate. ATP + L-Citrulline + L-Aspartate <=> AMP + Diphosphate + N-(L-Arginino)succinate (R01954, EC 6.3.4.5). Catalysed by argininosuccinate synthase: PPC_4862.
Step 3: N-(L-Arginino)succinate => L-Arginine + Fumarate. N-(L-Arginino)succinate <=> Fumarate + L-Arginine (R01086, EC 4.3.2.1). Catalysed by argininosuccinate lyase: PPC_5957.

## Reaction sequence 3 (genes listed for only part of it)
Step 1: Ammonia => L-Glutamine. ATP + L-Glutamate + Ammonia <=> ADP + Orthophosphate + L-Glutamine (R00253, EC 6.3.1.2). Catalysed by glutamine synthetase: glnA_2 (PPC_0399), glnA_1 (PPC_2285), PPC_2385, PPC_2515, PPC_2983, PPC_4597, PPC_5875, PPC_5877.
Step 2: L-Glutamine => Carbamoyl phosphate. 2 ATP + L-Glutamine + HCO3- + H2O <=> 2 ADP + Orthophosphate + L-Glutamate + Carbamoyl phosphate (R00575, EC 6.3.5.5). Catalysed by carbamoyl-phosphate synthase large subunit: carB (PPC_0866); carbamoyl-phosphate synthase small subunit: carA (PPC_0865).
Step 3: Carbamoyl phosphate => L-Citrulline. Reaction R01398 (arcB-1, PPC_4872), as in step 1 of reaction sequence 2.
Step 4: L-Citrulline => N-(L-Arginino)succinate. Reaction R01954 (PPC_4862), as in step 2 of reaction sequence 2.
Step 5: N-(L-Arginino)succinate => L-Arginine. Reaction R01086 (PPC_5957), as in step 3 of reaction sequence 2.
Step 6: L-Arginine => CO2 + Ammonia. Reaction R13308. No gene is listed for this step.

## Further reactions
- N-Acetyl-L-citrulline => L-Citrulline. N-Acetyl-L-citrulline + H2O <=> Acetate + L-Citrulline (R09107, EC 3.5.1.16). Catalysed by acetylornithine deacetylase: argE, PPC_5889.
- L-Glutamate <=> Ammonia. L-Glutamate + NAD+ + H2O <=> 2-Oxoglutarate + Ammonia + NADH + H+ (R00243, EC 1.4.1.2). Catalysed by glutamate dehydrogenase: PPC_2786.
- Ammonia <=> Carbamoyl phosphate. ATP + Ammonia + HCO3- <=> ADP + Carbamoyl phosphate + H2O (R00150, EC 2.7.2.2). Catalysed by carbamate kinase: arcC-2 (PPC_4739).
- L-Glutamate <=> Ammonia. L-Glutamate + NADP+ + H2O <=> 2-Oxoglutarate + Ammonia + NADPH + H+ (R00248, EC 1.4.1.4). Catalysed by glutamate dehydrogenase (NADP+): gdhA (PPC_5318).
- L-Arginine <=> L-Citrulline. L-Arginine + H2O <=> L-Citrulline + Ammonia (R00552, EC 3.5.3.6). Catalysed by arginine deiminase: arcA-2 (PPC_4737).
- L-Glutamine => Ammonia. L-Glutamine + H2O <=> L-Glutamate + Ammonia (R00256, EC 3.5.1.2, 3.5.1.38, 6.3.5.5). Catalysed by glutaminase: PPC_3188; carbamoyl-phosphate synthase large subunit: carB; carbamoyl-phosphate synthase small subunit: carA; glutamin-(asparagin-)ase: ansB (PPC_2112).
- Urea <=> Urea-1-carboxylate. ATP + Urea + HCO3- <=> ADP + Orthophosphate + Urea-1-carboxylate (R00774, EC 6.3.4.6). Catalysed by urea/guanidine carboxylase: PPC_4652.
- Urea => Ammonia + HCO3-. Urea + 2 H2O <=> HCO3- + 2 Ammonia (R13420, EC 3.5.1.5). Catalysed by urease subunit alpha: ureC (PPC_0641); urease subunit beta: ureB (PPC_0642); urease subunit gamma: ureA (PPC_0645).
- 2-Oxoglutarate => L-Glutamate. L-Alanine + 2-Oxoglutarate <=> Pyruvate + L-Glutamate (R00258, EC 2.6.1.2). Catalysed by alanine-synthesizing transaminase: PPC_4346.
- 2-Oxoglutarate => L-Glutamate. L-Aspartate + 2-Oxoglutarate <=> Oxaloacetate + L-Glutamate (R00355, EC 2.6.1.1). Catalysed by aspartate aminotransferase: PPC_2156; aspartate aminotransferase: PPC_1662.

This pathway is Arginine biosynthesis - Pseudomonas protegens Cab57.
KEGG pathway ppro00220
Class: Metabolism > Amino acid metabolism

## Modules complete in this genome
- Ornithine biosynthesis, glutamate => ornithine (M00028)
- Arginine biosynthesis, ornithine => arginine (M00844)
